Cardiolipin Biosynthesis CL(14:0/20:2(11Z,14Z)/18:4(6Z,9Z,12Z,15Z)/22:6(4Z,7Z,10Z,13Z,16Z,19Z)) (SMP0201759, PW203452)

Organism: Homo sapiens
Category: Metabolic

Reactions among these elements
1. Dihydroxyacetone phosphate + NADH => Glycerol 3-phosphate + NAD; catalysed by Glycerol-3-phosphate dehydrogenase [NAD(+)], cytoplasmic (GPD1)
2. Tetradecanoyl-CoA  + Glycerol 3-phosphate => Coenzyme A + LysoPA(14:0/0:0); catalysed by Glycerol-3-phosphate acyltransferase (GPAM), glycerol-3-phosphate acyltransferase
3. LysoPA(14:0/0:0) + Eicosadienoyl-CoA => Coenzyme A + PA(14:0/20:2(11Z,14Z)); catalysed by 1-Acyl-sn-glycerol-3-phosphate acyltransferase epsilon

Proteins
Glycerol-3-phosphate dehydrogenase [NAD(+)], cytoplasmic (GPD1, P21695); 1-Acyl-sn-glycerol-3-phosphate acyltransferase epsilon (AGPAT5, Q9NUQ2); Phosphatidate cytidylyltransferase 2 (CDS2, O95674); CDP-diacylglycerol--glycerol-3-phosphate 3-phosphatidyltransferase, mitochondrial (PGS1, Q32NB8); Phosphatidylglycerophosphatase and protein-tyrosine phosphatase 1 (PTPMT1, Q8WUK0); Cardiolipin synthase (CRLS1, Q9UJA2); Glycerol-3-phosphate acyltransferase

Genes in the diagram
GPAM

Metabolites
Coenzyme A; Cytidine monophosphate; Cytidine triphosphate; Dihydroxyacetone phosphate; Eicosadienoyl-CoA; Glycerol 3-phosphate; Hydrogen Ion; LysoPA(14:0/0:0); NAD; NADH; PA(14:0/20:2(11Z,14Z)); PG(16:0/16:0); Phosphate; Pyrophosphate; Tetradecanoyl-CoA ; Water

Description
Cardiolipin (CL) is an important component of the inner mitochondrial membrane where it constitutes about 20% of the total lipid composition. It is essential for the optimal function of numerous enzymes that are involved in mitochondrial energy metabolism (Wikipedia). Cardiolipin biosynthesis occurs mainly in the mitochondria, but there also exists an alternative synthesis route for CDP-diacylglycerol that takes place in the endoplasmic reticulum. This second route may supplement this pathway. All membrane-localized enzymes are coloured dark green in the image. First, dihydroxyacetone phosphate (or glycerone phosphate) from glycolysis is used by the cytosolic enzyme glycerol-3-phosphate dehydrogenase [NAD(+)] to synthesize sn-glycerol 3-phosphate. Second, the mitochondrial outer membrane enzyme glycerol-3-phosphate acyltransferase esterifies an acyl-group to the sn-1 position of sn-glycerol 3-phosphate to form 1-acyl-sn-glycerol 3-phosphate (lysophosphatidic acid or LPA). Third, the enzyme 1-acyl-sn-glycerol-3-phosphate acyltransferase converts LPA into phosphatidic acid (PA or 1,2-diacyl-sn-glycerol 3-phosphate) by esterifying an acyl-group to the sn-2 position of the glycerol backbone. PA is then transferred to the inner mitochondrial membrane to continue cardiolipin synthesis. Fourth, magnesium-dependent phosphatidate cytidylyltransferase catalyzes the conversion of PA into CDP-diacylglycerol. Fifth, CDP-diacylglycerol--glycerol-3-phosphate 3-phosphatidyltransferase synthesizes phosphatidylglycerophosphate (PGP). Sixth, phosphatidylglycerophosphatase and protein-tyrosine phosphatase dephosphorylates PGP to form phosphatidylglycerol (PG). Last, cardiolipin synthase catalyzes the synthesis of cardiolipin by transferring a phosphatidyl group from a second CDP-diacylglycerol to PG. It requires a divalent metal cation cofactor.

References
PMID 16678169, PMID 21173190, PMID 22409430, PMID 18238778, PMID 24549054, PMID 7772607, PMID 14702039, PMID 17974005